ecModel_batch (SysBioChalmers/EnzymeConstrained_humanModels): Artificial reactions
Organism: Homo sapiens
7 reactions.

- NADP+ [cytosol] + NADPH [nucleus] → NADP+ [nucleus] + NADPH [cytosol]. HMR_9725, no gene assigned.
- 0.0721 glycyl-tRNA(gly) + 0.0801 L-alanyl-tRNA(ala) + 0.0512 L-arginyl-tRNA(arg) + 0.0375 L-asparaginyl-tRNA(asn) + 0.0556 L-aspartyl-tRNA(asp) + 0.0183 L-cysteinyl-tRNA(cys) + 0.0428 L-glutaminyl-tRNA(gln) + 0.0783 L-glutamyl-tRNA(glu) + 0.0228 L-histidyl-tRNA(his) + 0.0442 L-isoleucyl-tRNA(ile) + 0.0911 L-leucyl-tRNA(leu) + 0.0719 L-lysyl-tRNA(lys) + 0.0222 L-methionyl-tRNA(met) + 0.0368 L-phenylalanyl-tRNA(phe) + 0.051 L-prolyl-tRNA(pro) + 0.0661 L-seryl-tRNA(ser) + 0.0535 L-threonyl-tRNA(thr) + 0.0098 L-tryptophanyl-tRNA(trp) + 0.0281 L-tyrosyl-tRNA(tyr) + 0.0667 L-valyl-tRNA(val) → 0.0801 tRNA(ala) + 0.0512 tRNA(arg) + 0.0375 tRNA(asn) + 0.0556 tRNA(asp) + 0.0183 tRNA(cys) + 0.0428 tRNA(gln) + 0.0783 tRNA(glu) + 0.0721 tRNA(gly) + 0.0228 tRNA(his) + 0.0442 tRNA(ile) + 0.0911 tRNA(leu) + 0.0719 tRNA(lys) + 0.0222 tRNA(met) + 0.0368 tRNA(phe) + 0.051 tRNA(pro) + 0.0661 tRNA(ser) + 0.0535 tRNA(thr) + 0.0098 tRNA(trp) + 0.0281 tRNA(tyr) + 0.0667 tRNA(val) + protein pool biomass in the cytosol. Protein pool for biomass reaction, no gene assigned.
- 45 ATP [cytosol] + 0.0267 DNA [nucleus] + 45 H2O [cytosol] + 0.1124 RNA [cytosol] + 0.4062 glycogen [cytosol] + 0.0012 cofactor pool biomass [cytosol] + 5.3375 protein pool biomass [cytosol] + 0.2212 lipid pool biomass [cytosol] + 0.4835 metabolite pool biomass [cytosol] → 45 H+ [cytosol] + 45 Pi [cytosol] + biomass [cytosol]. Generic human cell biomass reaction, no gene assigned.
- 0.1155 cholesterol + 0.0115 cholesterol-ester pool + 0.0205 CL pool + 0.5029 PC-LD pool + 0.1905 PE-LD pool + 0.0692 PI pool + 0.019 PS-LD pool + 0.0613 SM pool + 0.0096 PG-CL pool → lipid pool biomass in the cytosol. Lipid pool for biomass reaction, no gene assigned.
- 0.0043 (S)-dihydroorotate + 0.0014 2,3-bisphospho-D-glycerate + 0.0022 3-phospho-D-glycerate + 0.0025 3-phosphoserine + 0.0002 acetyl-CoA + 0.0033 ADP + 0.0046 AKG + 0.0404 alanine + 0.0002 AMP + 0.0015 arginine + 0.0012 asparagine + 0.0865 aspartate + 0.0271 ATP + 0.0034 citrate + 0.0234 CoA + 0.0052 CTP + 0.0005 cysteine + 0.0001 dAMP + 0.0002 dCMP + 0.0094 DHAP + 0.0088 fructose-1,6-bisphosphate + 0.0006 fructose-6-phosphate + 0.0028 fumarate + 0.0008 GAP + 0.0002 GDP + 0.0039 glucose-6-phosphate + 0.3694 glutamate + 0.0998 glutamine + 0.0215 glycine + 0.0001 GMP + 0.0179 GSH + 0.0001 GSSG + 0.0039 GTP + 0.0024 histidine + 0.0002 isocitrate + 0.0102 isoleucine + 0.0102 leucine + 0.0029 lysine + 0.0081 malate + 0.0037 methionine + 0.0029 NAD+ + 0.0004 NADH + 0.0002 NADP+ + 0.0004 NADPH + 0.0049 phenylalanine + 0.0102 phenylpyruvate + 0.0071 proline + 0.034 pyruvate + 0.0002 ribose-5-phosphate + 0.0282 serine + 0.0388 threonine + 0.001 tryptophan + 0.0054 tyrosine + 0.0008 UDP + 0.0088 UDP-glucose + 0.0006 UDP-glucuronate + 0.052 UDP-N-acetylglucosamine + 0.0102 UTP + 0.0088 valine → metabolite pool biomass in the cytosol. Small metabolite pool for biomass reaction, no gene assigned.
- 0.0345 11-cis-retinol [cytosol] + 0.0172 18-hydroxy-all-trans-retinoate [cytosol] + 0.0172 18-hydroxy-all-trans-retinoate [endoplasmic reticulum] + 0.0172 24-oxo-1alpha,23,25-trihydroxyvitamin D3 [cytosol] + 0.0172 24-oxo-1alpha,23,25-trihydroxyvitamin D3 [mitochondria] + 0.0172 25-hydroxyvitamin D3-26,23-lactone [cytosol] + 0.0172 25-hydroxyvitamin D3-26,23-lactone [mitochondria] + 0.0345 3-carboxy-alpha-chromanol [cytosol] + 0.0172 4-hydroxyvitamin A1 [cytosol] + 0.0172 4-hydroxyvitamin A1 [endoplasmic reticulum] + 0.0172 4-OH-13-cis-retinal [cytosol] + 0.0172 4-OH-13-cis-retinal [endoplasmic reticulum] + 0.0172 4-OH-retinal [cytosol] + 0.0172 4-OH-retinal [endoplasmic reticulum] + 0.0345 4-oxo-13-cis-retinoate [endoplasmic reticulum] + 0.0172 4-oxo-9-cis-retinal [cytosol] + 0.0172 4-oxo-9-cis-retinal [endoplasmic reticulum] + 0.0172 4-oxo-9-cis-retinoyl-beta-glucuronide [cytosol] + 0.0172 4-oxo-9-cis-retinoyl-beta-glucuronide [endoplasmic reticulum] + 0.0172 4-oxo-all-trans-retinoate [cytosol] + 0.0172 4-oxo-all-trans-retinoate [endoplasmic reticulum] + 0.0345 4-oxoretinol [cytosol] + 0.0345 5,8-epoxy-13-cis-retinoate [cytosol] + 0.0345 9-cis-retinol [cytosol] + 0.0345 biotin [cytosol] + 0.0345 cobamide-coenzyme [mitochondria] + 0.0345 FADH2 [cytosol] + 0.0345 gamma-CEHC-glucuronide [cytosol] + 0.0345 heme [mitochondria] + 0.0345 L-carnitine [cytosol] + 0.0345 lipoic acid [cytosol] + 0.0345 N-retinylidene-N-retinylethanolamine [cytosol] + 0.0345 pyridoxal-phosphate [cytosol] + 0.0345 riboflavin [cytosol] + 0.0345 tetrahydrobiopterin [cytosol] + 0.0345 THF [cytosol] + 0.0345 thiamin-PP [cytosol] + 0.0345 ubiquinol [mitochondria] → cofactor pool biomass [cytosol]. Cofactors and vitamins pool for biomass reaction, no gene assigned.
- NADP+ [nucleus] + NADPH [cytosol] → NADP+ [cytosol] + NADPH [nucleus]. (reversible), no gene assigned.